menaquinol-12 biosynthesis in an organism or community that the file does not name
Subsystem of GCA_001729785.1 (dienerlab/2026_strain_course), a genome-scale metabolic model of an organism or community that the file does not name. It holds 5 reactions and 2 genes.

1. rxn04674 (rxn04674_c0), EC 2.1.1.163
   S-Adenosyl-L-methionine + Demethylphylloquinone => H+ + S-Adenosyl-homocysteine + Vitamin K1  (cytosol)
   Genes: CP017183_1_201

2. 1,4-dihydroxy-2-naphthoate octaprenyltransferase (rxn08333_c0), EC 2.5.1.74
   1-4-Dihydroxy-2-naphthoate + Farnesylfarnesylgeraniol => PPi + CO2 + 2-Demethylmenaquinol 8  (cytosol)
   Genes: CP017183_1_4204

3. S-adenosylmethione:2-demthylmenaquinole methyltransferase (menaquinone 8) (rxn08130_c0), EC 2.1.1.163
   S-Adenosyl-L-methionine + 2-Demethylmenaquinol 8 => H+ + S-Adenosyl-homocysteine + Menaquinol 8  (cytosol)
   Genes: CP017183_1_201

4. 1-4-dihydroxy-2-naphthoate-hexaprenyltransferase (rxn13449_c0), EC 2.5.1.74
   1-4-Dihydroxy-2-naphthoate + all-trans-Hexaprenyl diphosphate => PPi + CO2 + 2-[(2E,6E,10E,14E,18E)-3,7,11,15,19,23-hexamethyltetracosa-2,6,10,14,18,22-hexaen-1-yl]naphthalene-1,4-diol  (cytosol)
   Genes: CP017183_1_4204

5. RXN-9220 (rxn25456_c0), EC 2.1.1.163
   S-Adenosyl-L-methionine + 2-[(2E,6E,10E,14E,18E)-3,7,11,15,19,23-hexamethyltetracosa-2,6,10,14,18,22-hexaen-1-yl]naphthalene-1,4-diol => H+ + S-Adenosyl-homocysteine + Menaquinol6  (cytosol)
   Genes: CP017183_1_201

Genes: CP017183_1_201, CP017183_1_4204